Oxidative phosphorylation - Chlamydia trachomatis RC-J/943
KEGG pathway ctcj00190
Organism: Chlamydia trachomatis RC-J/943 (Prokaryotes > Bacteria > Chlamydiota > Chlamydia)
The steps and any description are KEGG's general ones. This genome's genes are matched to them by orthology.
Class: Metabolism > Energy metabolism

[Reactions]
* Succinate + Quinone => Fumarate + Hydroquinone. Quinone + Succinate <=> Hydroquinone + Fumarate (R02164, EC 1.3.5.1). Catalysed by succinate dehydrogenase flavoprotein subunit: sdhA (CTRC943_03100); succinate dehydrogenase iron-sulfur subunit: sdhB (CTRC943_03095); succinate dehydrogenase cytochrome b subunit: CTRC943_03105.

[Other genes on the map]
* CTRC943_00070: cytochrome d ubiquinol oxidase subunit I [K00425; EC 7.1.1.7]
* CTRC943_00075: cytochrome d ubiquinol oxidase subunit II [K00426; EC 7.1.1.7]
* CTRC943_01560: V-type ATP synthase subunit K [K02124]
* CTRC943_01565: V-type ATP synthase subunit I [K02123]
* CTRC943_01570: V-type ATP synthase subunit D [K02120]
* CTRC943_01575: V-type ATP synthase subunit B [K02118]
* CTRC943_01580: V-type ATP synthase subunit A [K02117; EC 7.1.2.2, 7.2.2.1]
* CTRC943_01590: V-type ATP synthase subunit E [K02121]
* CTRC943_04085: inorganic pyrophosphatase [K01507; EC 3.6.1.1]

[Compounds on the reference map, across all species]
H2O; ATP; NAD+; NADH; Oxygen; ADP; Orthophosphate; Diphosphate; Succinate; H+; Fumarate; Triphosphate
